Terpenoid backbone biosynthesis in Mycobacterium abscessus 3A 0122 R
Subsystem of AGORA2 Mycobacterium abscessus 3A 0122 R, a genome-scale metabolic model of Mycobacterium abscessus 3A 0122 R, version 2.01. It holds 15 reactions and 9 genes.
Reactions are grouped by the subsystem they have in other AGORA2 strains.

reaction | equation | compartment | EC | gene rule | PMID
1-deoxy-D-xylulose 5-phosphate synthase | Glyceraldehyde 3-phosphate + H+ + Pyruvate -> CO2 + 1-deoxy-D-xylulose 5-phosphate | cytoplasm | 4.1.3.37 | 1001715.3.3069.peg | -
1-deoxy-D-xylulose reductoisomerase, reversible | 1-deoxy-D-xylulose 5-phosphate + H+ + NADPH <-> 2-C-methyl-D-erythritol 4-phosphate + NADP+ | cytoplasm | 1.1.1.267 | HJ87_RS09145 or HJ87_RS09480 | -
2-C-methyl-D-erythritol 4-phosphate cytidylyltransferase | 2-C-methyl-D-erythritol 4-phosphate + CTP + H+ -> 4-(cytidine 5-diphospho)-2-C-methyl-D-erythritol + Diphosphate | cytoplasm | 2.7.7.60 | HJ87_RS22025 | -
4-(cytidine 5-diphospho)-2-C-methyl-D-erythritol kinase | 4-(cytidine 5-diphospho)-2-C-methyl-D-erythritol + ATP -> 2-phospho-4-(cytidine 5-diphospho)-2-C-methyl-D-erythritol + ADP + H+ | cytoplasm | 2.7.1.148 | HJ87_RS19740 | -
2-C-methyl-D-erythritol 2,4-cyclodiphosphate synthase | 2-phospho-4-(cytidine 5-diphospho)-2-C-methyl-D-erythritol -> 2-C-methyl-D-erythritol 2,4-cyclodiphosphate + CMP | cytoplasm | 4.6.1.12 | HJ87_RS22020 | -
2C-methyl-D-erythritol 2,4 cyclodiphosphate dehydratase | 2-C-methyl-D-erythritol 2,4-cyclodiphosphate + NADH -> 1-hydroxy-2-methyl-2-(E)-butenyl 4-diphosphate + H2O + NAD+ | cytoplasm | 1.17.7.1 | HJ87_RS09490 | -
1-hydroxy-2-methyl-2-(E)-butenyl 4-diphosphate reductase (dmpp) | 1-hydroxy-2-methyl-2-(E)-butenyl 4-diphosphate + H+ + NADH -> Dimethylallyl diphosphate + H2O + NAD+ | cytoplasm | 1.17.1.2 | HJ87_RS19155 | -
4-hydroxy-3-methylbut-2-enyl diphosphate reductase (NADP), reversible | 1-hydroxy-2-methyl-2-(E)-butenyl 4-diphosphate + H+ + NADPH <-> Dimethylallyl diphosphate + H2O + NADP+ | cytoplasm | 1.17.1.2 | HJ87_RS19155 | -
1-hydroxy-2-methyl-2-(E)-butenyl 4-diphosphate reductase (ipdp) | 1-hydroxy-2-methyl-2-(E)-butenyl 4-diphosphate + H+ + NADH -> H2O + Isopentenyl diphosphate + NAD+ | cytoplasm | 1.17.1.2 | HJ87_RS19155 | -
geranylgeranyltranstransferase | 2-trans,6-trans,10-trans-geranylgeranyl diphosphate(3-) + Isopentenyl diphosphate -> all-trans-Pentaprenyl diphosphate + Diphosphate | cytoplasm | 2.5.1.81 | HJ87_RS04860 | -
trans-pentaprenyltranstransferase | Isopentenyl diphosphate + all-trans-Pentaprenyl diphosphate -> all-trans-Hexaprenyl diphosphate + Diphosphate | cytoplasm | 2.5.1.90 | HJ87_RS04860 | -
trans-hexaprenyltranstransferase | all-trans-Hexaprenyl diphosphate + Isopentenyl diphosphate -> all-trans-Heptaprenyl diphosphate + Diphosphate | cytoplasm | 2.5.1.30 | HJ87_RS04860 | -
all-trans-Heptaprenyltransferase | all-trans-Heptaprenyl diphosphate + Isopentenyl diphosphate -> all-trans-Octaprenyl diphosphate + Diphosphate | cytoplasm | 2.5.1.90 | HJ87_RS04860 | -
All-trans-Octaprenyltransferase | Isopentenyl diphosphate + all-trans-Octaprenyl diphosphate -> all-trans-Nonaprenyl diphosphate; solanesyl diphosphate + Diphosphate | cytoplasm | - | HJ87_RS04860 | -
isopentenyl-diphosphateNAD(P)+ oxidoreductase | 1-hydroxy-2-methyl-2-(E)-butenyl 4-diphosphate + H+ + NADPH -> H2O + Isopentenyl diphosphate + NADP+ | cytoplasm | 1.17.1.2 | HJ87_RS19155 | -

Genes: HJ87_RS19740, HJ87_RS19155, HJ87_RS09145, HJ87_RS09480, 1001715.3.3069.peg, HJ87_RS04860, HJ87_RS09490, HJ87_RS22020, HJ87_RS22025